Nitrogen metabolism in Burkholderia gladioli
Subsystem of Burkholderia.gladioli_20_model (LanCong07/maize), a genome-scale metabolic model of Burkholderia gladioli. It holds 3 reactions and 2 genes.
The model file names no subsystems; reactions are grouped by the subsystem or pathway that their identifiers have in BiGG, VMH, KEGG or MetaCyc, so a group may be only a fragment of its pathway.

1. Nitrate reductase (NADH) (NITR), EC 1.7.1.1, 1.7.1.2
   H+ + NADH + Nitrate → H2O + NAD+ + Nitrite  (cytosol)
   Genes: bin2_fa_57

2. Urea carboxylase (UREASE), EC 6.3.4.6
   ATP + Bicarbonate + Urea ⇌ ADP + Allophanate + H+ + Phosphate  (cytosol)
   Genes: bin2_fa_23

3. Allophanate hydrolase (ALPHNH), EC 3.5.1.54
   Allophanate + H2O + 3 H+ → 2 CO2 + 2 Ammonium  (cytosol)
   Genes: bin2_fa_23

Genes: bin2_fa_23, bin2_fa_57